A KEGG organism pathway
Organism: Haemaphysalis longicornis (longhorned tick) (Eukaryotes > Animals > other Arthropods > Chelicerates)
The steps and any description are KEGG's general ones. This genome's genes are matched to them by orthology.
Only part of this genome's gene assignments is listed here.

[Reaction sequence 1 (genes listed for only part of it)]
1) beta-D-Glucose 6-phosphate <=> D-Glucono-1,5-lactone 6-phosphate. Reaction R02736 or R10907.
2) D-Glucono-1,5-lactone 6-phosphate <=> 6-Phospho-D-gluconate. Reaction R02035.
3) 6-Phospho-D-gluconate <=> D-Ribulose 5-phosphate. 6-Phospho-D-gluconate + NADP+ <=> D-Ribulose 5-phosphate + CO2 + NADPH + H+ (R01528, EC 1.1.1.44). Catalysed by 6-phosphogluconate dehydrogenase: Pgd (144144421). Alternatively: 6-Phospho-D-gluconate + NAD+ <=> D-Ribulose 5-phosphate + CO2 + NADH + H+ (R10221, EC 1.1.1.343). Catalysed by 6-phosphogluconate dehydrogenase: Pgd.

[Further reactions]
* Propanoyl-CoA <=> (S)-Methylmalonyl-CoA. ATP + Propanoyl-CoA + HCO3- <=> ADP + Orthophosphate + (S)-Methylmalonyl-CoA (R01859, EC 6.4.1.3). Catalysed by propionyl-CoA carboxylase beta subunit: 144170679.
* (R)-Methylmalonyl-CoA <=> Succinyl-CoA (R00833, EC 5.4.99.2). Catalysed by methylmalonyl-CoA mutase: 144152289.
* Pyruvate <=> Oxaloacetate. ATP + Pyruvate + HCO3- <=> ADP + Orthophosphate + Oxaloacetate (R00344, EC 6.4.1.1). Catalysed by pyruvate carboxylase: Pcb (144177882).
* D-Glyceraldehyde 3-phosphate <=> Glycerone phosphate (R01015, EC 5.3.1.1). Catalysed by triosephosphate isomerase (TIM): Tpi (144144362).
* Acetate <=> Acetyl-CoA. ATP + Acetate + CoA <=> AMP + Diphosphate + Acetyl-CoA (R00235, EC 6.2.1.1). Catalysed by acetyl-CoA synthetase: Accoas (144159242), 144170361.
* Glycerone <=> Glycerone phosphate. ATP + Glycerone <=> ADP + Glycerone phosphate (R01011, EC 2.7.1.29). Catalysed by triose/dihydroxyacetone kinase / FAD-AMP lyase (cyclizing): 144143542.
* Succinate <=> Succinyl-CoA. ITP + Succinate + CoA <=> IDP + Orthophosphate + Succinyl-CoA (R00727, EC 6.2.1.4). Catalysed by succinyl-CoA synthetase alpha subunit: Scsalpha1 (144156037); succinyl-CoA synthetase beta subunit: Scsbetag (144152814), Scsbetaa (144168861).
* Pyruvate <=> Phosphoenolpyruvate. ATP + Pyruvate <=> ADP + Phosphoenolpyruvate (R00200, EC 2.7.1.40). Catalysed by pyruvate kinase: 144178461.
* Pyruvate <=> Acetyl-CoA. Pyruvate + CoA + NAD+ <=> Acetyl-CoA + CO2 + NADH + H+ (R00209, EC 1.2.1.104). Catalysed by dihydrolipoyl dehydrogenase: 144151586.
* 2-Oxoglutarate <=> Succinyl-CoA. 2-Oxoglutarate + CoA + NAD+ <=> Succinyl-CoA + CO2 + NADH + H+ (R08549, EC 1.2.1.105). Catalysed by dihydrolipoyl dehydrogenase: 144151586.
* UDP-glucose <=> UDP-glucuronate. UDP-glucose + H2O + 2 NAD+ <=> UDP-glucuronate + 2 NADH + 2 H+ (R00286, EC 1.1.1.22). Catalysed by UDPglucose 6-dehydrogenase: Sgl (144174451).
* O-Phospho-L-serine <=> L-Serine. O-Phospho-L-serine + H2O <=> L-Serine + Orthophosphate (R00582, EC 3.1.3.3). Catalysed by phosphoserine phosphatase: Aay (144145468).
* beta-D-Glucose <=> beta-D-Glucose 6-phosphate. ATP + beta-D-Glucose <=> ADP + beta-D-Glucose 6-phosphate (R01600, EC 2.7.1.1). Catalysed by hexokinase: Hex-a (144156116).
* alpha-D-Glucose <=> alpha-D-Glucose 6-phosphate. ATP + alpha-D-Glucose <=> ADP + alpha-D-Glucose 6-phosphate (R01786, EC 2.7.1.1). Catalysed by hexokinase: Hex-a.

The pathway described above: Microbial metabolism in diverse environments - Haemaphysalis longicornis (longhorned tick)
KEGG pathway hlg01120
Class: Pathway map
